One subsystem of Model Exported from COBRA Toolbox (emilpaulitz/PCM), a genome-scale metabolic model of an organism or community that the file does not name: 7 reactions and 107 genes (part 3 of 19).

(continued) and AtCg00070 and AtCg00080 and AtCg00220 and AtCg00300 and AtCg00550 and AtCg00560 and AtCg00570 and AtCg00580 and AtCg00690 and AtCg00700) or (ATTaz_0_CG10190 and ATTaz_0_CG10310 and ATTaz_0_CG10360 and ATTaz_0_CG10700 and ATTaz_0_CG11000 and ATTaz_0_1G42060 and ATTaz_0_1G59500 and ATTaz_0_1G70150 and ATTaz_0_2G13910 and ATTaz_0_2G29660 and ATTaz_0_2G29860 and ATTaz_0_3G30370 and ATTaz_0_4G28460 and ATTaz_0_5G64940 and AtCg00070 and AtCg00080 and AtCg00220 and AtCg00300 and AtCg00550 and AtCg00560 and AtCg00570 and AtCg00580 and AtCg00690 and AtCg00700) or (ATTaz_0_CG10110 and ATTaz_0_CG10310 and ATTaz_0_CG10360 and ATTaz_0_CG10700 and ATTaz_0_CG11080 and ATTaz_0_1G42060 and ATTaz_0_1G59500 and ATTaz_0_1G70150 and ATTaz_0_2G13910 and ATTaz_0_2G29660 and ATTaz_0_2G29860 and ATTaz_0_3G30370 and ATTaz_0_4G28460 and ATTaz_0_5G64940 and AtCg00070 and AtCg00080 and AtCg00220 and AtCg00300 and AtCg00550 and AtCg00560 and AtCg00570 and AtCg00580 and AtCg00690 and AtCg00700) or (ATTaz_0_CG10190 and ATTaz_0_CG10250 and ATTaz_0_CG10360 and ATTaz_0_CG10850 and ATTaz_0_CG10860 and ATTaz_0_1G42060 and ATTaz_0_1G59500 and ATTaz_0_1G70150 and ATTaz_0_2G13910 and ATTaz_0_2G29660 and ATTaz_0_2G29860 and ATTaz_0_3G30370 and ATTaz_0_4G28460 and ATTaz_0_5G64940 and AtCg00070 and AtCg00080 and AtCg00220 and AtCg00300 and AtCg00550 and AtCg00560 and AtCg00570 and AtCg00580 and AtCg00690 and AtCg00700) or (ATTaz_0_CG10050 and ATTaz_0_CG10250 and ATTaz_0_CG10360 and ATTaz_0_CG10860 and ATTaz_0_CG10990 and ATTaz_0_1G42060 and ATTaz_0_1G59500 and ATTaz_0_1G70150 and ATTaz_0_2G13910 and ATTaz_0_2G29660 and ATTaz_0_2G29860 and ATTaz_0_3G30370 and ATTaz_0_4G28460 and ATTaz_0_5G64940 and AtCg00070 and AtCg00080 and AtCg00220 and AtCg00300 and AtCg00550 and AtCg00560 and AtCg00570 and AtCg00580 and AtCg00690 and AtCg00700) or (ATTaz_0_CG10050 and ATTaz_0_CG10250 and ATTaz_0_CG10360 and ATTaz_0_CG10850 and ATTaz_0_CG11000 and ATTaz_0_1G42060 and ATTaz_0_1G59500 and ATTaz_0_1G70150 and ATTaz_0_2G13910 and ATTaz_0_2G29660 and ATTaz_0_2G29860 and ATTaz_0_3G30370 and ATTaz_0_4G28460 and ATTaz_0_5G64940 and AtCg00070 and AtCg00080 and AtCg00220 and AtCg00300 and AtCg00550 and AtCg00560 and AtCg00570 and AtCg00580 and AtCg00690 and AtCg00700) or (ATTaz_0_CG10190 and ATTaz_0_CG10310 and ATTaz_0_CG10360 and ATTaz_0_CG10560 and ATTaz_0_CG11080 and ATTaz_0_1G42060 and ATTaz_0_1G59500 and ATTaz_0_1G70150 and ATTaz_0_2G13910 and ATTaz_0_2G29660 and ATTaz_0_2G29860 and ATTaz_0_3G30370 and ATTaz_0_4G28460 and ATTaz_0_5G64940 and AtCg00070 and AtCg00080 and AtCg00220 and AtCg00300 and AtCg00550 and AtCg00560 and AtCg00570 and AtCg00580 and AtCg00690 and AtCg00700) or (ATTaz_0_CG10190 and ATTaz_0_CG10250 and ATTaz_0_CG10360 and ATTaz_0_CG10710 and ATTaz_0_CG10990 and ATTaz_0_1G42060 and ATTaz_0_1G59500 and ATTaz_0_1G70150 and ATTaz_0_2G13910 and ATTaz_0_2G29660 and ATTaz_0_2G29860 and ATTaz_0_3G30370 and ATTaz_0_4G28460 and ATTaz_0_5G64940 and AtCg00070 and AtCg00080 and AtCg00220 and AtCg00300 and AtCg00550 and AtCg00560 and AtCg00570 and AtCg00580 and AtCg00690 and AtCg00700) or (ATTaz_0_CG10190 and ATTaz_0_CG10250 and ATTaz_0_CG10360 and ATTaz_0_CG10700 and ATTaz_0_CG11000 and ATTaz_0_1G42060 and ATTaz_0_1G59500 and ATTaz_0_1G70150 and ATTaz_0_2G13910 and ATTaz_0_2G29660 and ATTaz_0_2G29860 and ATTaz_0_3G30370 and ATTaz_0_4G28460 and ATTaz_0_5G64940 and AtCg00070 and AtCg00080 and AtCg00220 and AtCg00300 and AtCg00550 and AtCg00560 and AtCg00570 and AtCg00580 and AtCg00690 and AtCg00700) or (ATTaz_0_CG10110 and ATTaz_0_CG10250 and ATTaz_0_CG10360 and ATTaz_0_CG10700 and ATTaz_0_CG11080 and ATTaz_0_1G42060 and ATTaz_0_1G59500 and ATTaz_0_1G70150 and ATTaz_0_2G13910 and ATTaz_0_2G29660 and ATTaz_0_2G29860 and ATTaz_0_3G30370 and ATTaz_0_4G28460 and ATTaz_0_5G64940 and AtCg00070 and AtCg00080 and AtCg00220 and AtCg00300 and AtCg00550 and AtCg00560 and AtCg00570 and AtCg00580 and AtCg00690 and AtCg00700) or (ATTaz_0_CG10050 and ATTaz_0_CG10310 and ATTaz_0_CG10360 and ATTaz_0_CG10700 and ATTaz_0_CG11080 and ATTaz_0_1G42060 and ATTaz_0_1G59500 and ATTaz_0_1G70150 and ATTaz_0_2G13910 and ATTaz_0_2G29660 and ATTaz_0_2G29860 and ATTaz_0_3G30370 and ATTaz_0_4G28460 and ATTaz_0_5G64940 and AtCg00070 and AtCg00080 and AtCg00220 and AtCg00300 and AtCg00550 and AtCg00560 and AtCg00570 and AtCg00580 and AtCg00690 and AtCg00700) or (ATTaz_0_CG10110 and ATTaz_0_CG10310 and ATTaz_0_CG10360 and ATTaz_0_CG10850 and ATTaz_0_CG10860 and ATTaz_0_1G42060 and ATTaz_0_1G59500 and ATTaz_0_1G70150 and ATTaz_0_2G13910 and ATTaz_0_2G29660 and ATTaz_0_2G29860 and ATTaz_0_3G30370 and ATTaz_0_4G28460 and ATTaz_0_5G64940 and AtCg00070 and AtCg00080 and AtCg00220 and AtCg00300 and AtCg00550 and AtCg00560 and AtCg00570 and AtCg00580 and AtCg00690 and AtCg00700) or (ATTaz_0_CG10110 and ATTaz_0_CG10310 and ATTaz_0_CG10360 and ATTaz_0_CG10710 and ATTaz_0_CG10990 and ATTaz_0_1G42060 and ATTaz_0_1G59500 and ATTaz_0_1G70150 and ATTaz_0_2G13910 and ATTaz_0_2G29660 and ATTaz_0_2G29860 and ATTaz_0_3G30370 and ATTaz_0_4G28460 and ATTaz_0_5G64940 and AtCg00070 and AtCg00080 and AtCg00220 and AtCg00300 and AtCg00550 and AtCg00560 and AtCg00570 and AtCg00580 and AtCg00690 and AtCg00700) or (ATTaz_0_CG10110 and ATTaz_0_CG10310 and ATTaz_0_CG10360 and ATTaz_0_CG10700 and ATTaz_0_CG11000 and ATTaz_0_1G42060 and ATTaz_0_1G59500 and ATTaz_0_1G70150 and ATTaz_0_2G13910 and ATTaz_0_2G29660 and ATTaz_0_2G29860 and ATTaz_0_3G30370 and ATTaz_0_4G28460 and ATTaz_0_5G64940 and AtCg00070 and AtCg00080 and AtCg00220 and AtCg00300 and AtCg00550 and AtCg00560 and AtCg00570 and AtCg00580 and AtCg00690 and AtCg00700) or (ATTaz_0_CG10190 and ATTaz_0_CG10250 and ATTaz_0_CG10360 and ATTaz_0_CG10560 and ATTaz_0_CG11080 and ATTaz_0_1G42060 and ATTaz_0_1G59500 and ATTaz_0_1G70150 and ATTaz_0_2G13910 and ATTaz_0_2G29660 and ATTaz_0_2G29860 and ATTaz_0_3G30370 and ATTaz_0_4G28460 and ATTaz_0_5G64940 and AtCg00070 and AtCg00080 and AtCg00220 and AtCg00300 and AtCg00550 and AtCg00560 and AtCg00570 and AtCg00580 and AtCg00690 and AtCg00700) or (ATTaz_0_CG10050 and ATTaz_0_CG10250 and ATTaz_0_CG10360 and ATTaz_0_CG10700 and ATTaz_0_CG11080 and ATTaz_0_1G42060 and ATTaz_0_1G59500 and ATTaz_0_1G70150 and ATTaz_0_2G13910 and ATTaz_0_2G29660 and ATTaz_0_2G29860 and ATTaz_0_3G30370 and ATTaz_0_4G28460 and ATTaz_0_5G64940 and AtCg00070 and AtCg00080 and AtCg00220 and AtCg00300 and AtCg00550 and AtCg00560 and AtCg00570 and AtCg00580 and AtCg00690 and AtCg00700) or (ATTaz_0_CG10110 and ATTaz_0_CG10250 and ATTaz_0_CG10360 and ATTaz_0_CG10850 and ATTaz_0_CG10860 and ATTaz_0_1G42060 and ATTaz_0_1G59500 and ATTaz_0_1G70150 and ATTaz_0_2G13910 and ATTaz_0_2G29660 and ATTaz_0_2G29860 and ATTaz_0_3G30370 and ATTaz_0_4G28460 and ATTaz_0_5G64940 and AtCg00070 and AtCg00080 and AtCg00220 and AtCg00300 and AtCg00550 and AtCg00560 and AtCg00570 and AtCg00580 and AtCg00690 and AtCg00700) or (ATTaz_0_CG10050 and ATTaz_0_CG10310 and ATTaz_0_CG10360 and ATTaz_0_CG10850 and ATTaz_0_CG10860 and ATTaz_0_1G42060 and ATTaz_0_1G59500 and ATTaz_0_1G70150 and ATTaz_0_2G13910 and ATTaz_0_2G29660 and ATTaz_0_2G29860 and ATTaz_0_3G30370 and ATTaz_0_4G28460 and ATTaz_0_5G64940 and AtCg00070 and AtCg00080 and AtCg00220 and AtCg00300 and AtCg00550 and AtCg00560 and AtCg00570 and AtCg00580 and AtCg00690 and AtCg00700) or (ATTaz_0_CG10190 and ATTaz_0_CG10310 and ATTaz_0_CG10360 and ATTaz_0_CG10710 and ATTaz_0_CG10850 and ATTaz_0_1G42060 and ATTaz_0_1G59500 and ATTaz_0_1G70150 and ATTaz_0_2G13910 and ATTaz_0_2G29660 and ATTaz_0_2G29860 and ATTaz_0_3G30370 and ATTaz_0_4G28460 and ATTaz_0_5G64940 and AtCg00070 and AtCg00080 and AtCg00220 and AtCg00300 and AtCg00550 and AtCg00560 and AtCg00570 and AtCg00580 and AtCg00690 and AtCg00700) or (ATTaz_0_CG10190 and ATTaz_0_CG10310 and ATTaz_0_CG10360 and ATTaz_0_CG10700 and ATTaz_0_CG10860 and ATTaz_0_1G42060 and ATTaz_0_1G59500 and ATTaz_0_1G70150 and ATTaz_0_2G13910 and ATTaz_0_2G29660 and ATTaz_0_2G29860 and ATTaz_0_3G30370 and ATTaz_0_4G28460 and ATTaz_0_5G64940 and AtCg00070 and AtCg00080 and AtCg00220 and AtCg00300 and AtCg00550 and AtCg00560 and AtCg00570 and AtCg00580 and AtCg00690 and AtCg00700) or (ATTaz_0_CG10190 and ATTaz_0_CG10310 and ATTaz_0_CG10360 and ATTaz_0_CG10570 and ATTaz_0_CG10990 and ATTaz_0_1G42060 and ATTaz_0_1G59500 and ATTaz_0_1G70150 and ATTaz_0_2G13910 and ATTaz_0_2G29660 and ATTaz_0_2G29860 and ATTaz_0_3G30370 and ATTaz_0_4G28460 and ATTaz_0_5G64940 and AtCg00070 and AtCg00080 and AtCg00220 and AtCg00300 and AtCg00550 and AtCg00560 and AtCg00570 and AtCg00580 and AtCg00690 and AtCg00700) or (ATTaz_0_CG10190 and ATTaz_0_CG10310 and ATTaz_0_CG10360 and ATTaz_0_CG10560 and ATTaz_0_CG11000 and ATTaz_0_1G42060 and ATTaz_0_1G59500 and ATTaz_0_1G70150 and ATTaz_0_2G13910 and ATTaz_0_2G29660 and ATTaz_0_2G29860 and ATTaz_0_3G30370 and ATTaz_0_4G28460 and ATTaz_0_5G64940 and AtCg00070 and AtCg00080 and AtCg00220 and AtCg00300 and AtCg00550 and AtCg00560 and AtCg00570 and AtCg00580 and AtCg00690 and AtCg00700) or (ATTaz_0_CG10110 and ATTaz_0_CG10310 and ATTaz_0_CG10360 and ATTaz_0_CG10560 and ATTaz_0_CG11080 and ATTaz_0_1G42060 and ATTaz_0_1G59500 and ATTaz_0_1G70150 and ATTaz_0_2G13910 and ATTaz_0_2G29660 and ATTaz_0_2G29860 and ATTaz_0_3G30370 and ATTaz_0_4G28460 and ATTaz_0_5G64940 and AtCg00070 and AtCg00080 and AtCg00220 and AtCg00300 and AtCg00550 and AtCg00560 and AtCg00570 and AtCg00580 and AtCg00690 and AtCg00700) or (ATTaz_0_CG10110 and ATTaz_0_CG10250 and ATTaz_0_CG10360 and ATTaz_0_CG10710 and ATTaz_0_CG10990 and ATTaz_0_1G42060 and ATTaz_0_1G59500 and ATTaz_0_1G70150 and ATTaz_0_2G13910 and ATTaz_0_2G29660 and ATTaz_0_2G29860 and ATTaz_0_3G30370 and ATTaz_0_4G28460 and ATTaz_0_5G64940 and AtCg00070 and AtCg00080 and AtCg00220 and AtCg00300 and AtCg00550 and AtCg00560 and AtCg00570 and AtCg00580 and AtCg00690 and AtCg00700) or (ATTaz_0_CG10110 and ATTaz_0_CG10250 and ATTaz_0_CG10360 and ATTaz_0_CG10700 and ATTaz_0_CG11000 and ATTaz_0_1G42060 and ATTaz_0_1G59500 and ATTaz_0_1G70150 and ATTaz_0_2G13910 and ATTaz_0_2G29660 and ATTaz_0_2G29860 and ATTaz_0_3G30370 and ATTaz_0_4G28460 and ATTaz_0_5G64940 and AtCg00070 and AtCg00080 and AtCg00220 and AtCg00300 and AtCg00550 and AtCg00560 and AtCg00570 and AtCg00580 and AtCg00690 and AtCg00700) or (ATTaz_0_CG10050 and ATTaz_0_CG10310 and ATTaz_0_CG10360 and ATTaz_0_CG10710 and ATTaz_0_CG10990 and ATTaz_0_1G42060 and ATTaz_0_1G59500 and ATTaz_0_1G70150 and ATTaz_0_2G13910 and ATTaz_0_2G29660 and ATTaz_0_2G29860 and ATTaz_0_3G30370 and ATTaz_0_4G28460 and ATTaz_0_5G64940 and AtCg00070 and AtCg00080 and AtCg00220 and AtCg00300 and AtCg00550 and AtCg00560 and AtCg00570 and AtCg00580 and AtCg00690 and AtCg00700) or (ATTaz_0_CG10050 and ATTaz_0_CG10310 and ATTaz_0_CG10360 and ATTaz_0_CG10700 and ATTaz_0_CG11000 and ATTaz_0_1G42060 and ATTaz_0_1G59500 and ATTaz_0_1G70150 and ATTaz_0_2G13910 and ATTaz_0_2G29660 and ATTaz_0_2G29860 and ATTaz_0_3G30370 and ATTaz_0_4G28460 and ATTaz_0_5G64940 and AtCg00070 and AtCg00080 and AtCg00220 and AtCg00300 and AtCg00550 and AtCg00560 and AtCg00570 and AtCg00580 and AtCg00690 and AtCg00700) or (ATTaz_0_CG10050 and ATTaz_0_CG10250 and ATTaz_0_CG10360 and ATTaz_0_CG10850 and ATTaz_0_CG10860 and ATTaz_0_1G42060 and ATTaz_0_1G59500 and ATTaz_0_1G70150 and ATTaz_0_2G13910 and ATTaz_0_2G29660 and ATTaz_0_2G29860 and ATTaz_0_3G30370 and ATTaz_0_4G28460 and ATTaz_0_5G64940 and AtCg00070 and AtCg00080 and AtCg00220 and AtCg00300 and AtCg00550 and AtCg00560 and AtCg00570 and AtCg00580 and AtCg00690 and AtCg00700) or (ATTaz_0_CG10190 and ATTaz_0_CG10250 and ATTaz_0_CG10360 and ATTaz_0_CG10710 and ATTaz_0_CG10850 and ATTaz_0_1G42060 and ATTaz_0_1G59500 and ATTaz_0_1G70150 and ATTaz_0_2G13910 and ATTaz_0_2G29660 and ATTaz_0_2G29860 and ATTaz_0_3G30370 and ATTaz_0_4G28460 and ATTaz_0_5G64940 and AtCg00070 and AtCg00080 and AtCg00220 and AtCg00300 and AtCg00550 and AtCg00560 and AtCg00570 and AtCg00580 and AtCg00690 and AtCg00700) or (ATTaz_0_CG10190 and ATTaz_0_CG10250 and ATTaz_0_CG10360 and ATTaz_0_CG10700 and ATTaz_0_CG10860 and ATTaz_0_1G42060 and ATTaz_0_1G59500 and ATTaz_0_1G70150 and ATTaz_0_2G13910 and ATTaz_0_2G29660 and ATTaz_0_2G29860 and ATTaz_0_3G30370 and ATTaz_0_4G28460 and ATTaz_0_5G64940 and AtCg00070 and AtCg00080 and AtCg00220 and AtCg00300 and AtCg00550 and AtCg00560 and AtCg00570 and AtCg00580 and AtCg00690 and AtCg00700) or (ATTaz_0_CG10190 and ATTaz_0_CG10250 and ATTaz_0_CG10360 and ATTaz_0_CG10570 and ATTaz_0_CG10990 and ATTaz_0_1G42060 and ATTaz_0_1G59500 and ATTaz_0_1G70150 and ATTaz_0_2G13910 and ATTaz_0_2G29660 and ATTaz_0_2G29860 and ATTaz_0_3G30370 and ATTaz_0_4G28460 and ATTaz_0_5G64940 and AtCg00070 and AtCg00080 and AtCg00220 and AtCg00300 and AtCg00550 and AtCg00560 and AtCg00570 and AtCg00580 and AtCg00690 and AtCg00700) or (ATTaz_0_CG10190 and ATTaz_0_CG10250 and ATTaz_0_CG10360 and ATTaz_0_CG10560 and ATTaz_0_CG11000 and ATTaz_0_1G42060 and ATTaz_0_1G59500 and ATTaz_0_1G70150 and ATTaz_0_2G13910 and ATTaz_0_2G29660 and ATTaz_0_2G29860 and ATTaz_0_3G30370 and ATTaz_0_4G28460 and ATTaz_0_5G64940 and AtCg00070 and AtCg00080 and AtCg00220 and AtCg00300 and AtCg00550 and AtCg00560 and AtCg00570 and AtCg00580 and AtCg00690 and AtCg00700) or (ATTaz_0_CG10110 and ATTaz_0_CG10250 and ATTaz_0_CG10360 and ATTaz_0_CG10560 and ATTaz_0_CG11080 and ATTaz_0_1G42060 and ATTaz_0_1G59500 and ATTaz_0_1G70150 and ATTaz_0_2G13910 and ATTaz_0_2G29660 and ATTaz_0_2G29860 and ATTaz_0_3G30370 and ATTaz_0_4G28460 and ATTaz_0_5G64940 and AtCg00070 and AtCg00080 and AtCg00220 and AtCg00300 and AtCg00550 and AtCg00560 and AtCg00570 and AtCg00580 and AtCg00690 and AtCg00700) or (ATTaz_0_CG10050 and ATTaz_0_CG10310 and ATTaz_0_CG10360 and ATTaz_0_CG10560 and ATTaz_0_CG11080 and ATTaz_0_1G42060 and ATTaz_0_1G59500 and ATTaz_0_1G70150 and ATTaz_0_2G13910 and ATTaz_0_2G29660 and ATTaz_0_2G29860 and ATTaz_0_3G30370 and ATTaz_0_4G28460 and ATTaz_0_5G64940 and AtCg00070 and AtCg00080 and AtCg00220 and AtCg00300 and AtCg00550 and AtCg00560 and AtCg00570 and AtCg00580 and AtCg00690 and AtCg00700) or (ATTaz_0_CG10050 and ATTaz_0_CG10250 and ATTaz_0_CG10360 and ATTaz_0_CG10710 and ATTaz_0_CG10990 and ATTaz_0_1G42060 and ATTaz_0_1G59500 and ATTaz_0_1G70150 and ATTaz_0_2G13910 and ATTaz_0_2G29660 and ATTaz_0_2G29860 and ATTaz_0_3G30370 and ATTaz_0_4G28460 and ATTaz_0_5G64940 and AtCg00070 and AtCg00080 and AtCg00220 and AtCg00300 and AtCg00550 and AtCg00560 and AtCg00570 and AtCg00580 and AtCg00690 and AtCg00700) or (ATTaz_0_CG10050 and ATTaz_0_CG10250 and ATTaz_0_CG10360 and ATTaz_0_CG10700 and ATTaz_0_CG11000 and ATTaz_0_1G42060 and ATTaz_0_1G59500 and ATTaz_0_1G70150 and ATTaz_0_2G13910 and ATTaz_0_2G29660 and ATTaz_0_2G29860 and ATTaz_0_3G30370 and ATTaz_0_4G28460 and ATTaz_0_5G64940 and AtCg00070 and AtCg00080 and AtCg00220 and AtCg00300 and AtCg00550 and AtCg00560 and AtCg00570 and AtCg00580 and AtCg00690 and AtCg00700) or (ATTaz_0_CG10110 and ATTaz_0_CG10310 and ATTaz_0_CG10360 and ATTaz_0_CG10710 and ATTaz_0_CG10850 and ATTaz_0_1G42060 and ATTaz_0_1G59500 and ATTaz_0_1G70150 and ATTaz_0_2G13910 and ATTaz_0_2G29660 and ATTaz_0_2G29860 and ATTaz_0_3G30370 and ATTaz_0_4G28460 and ATTaz_0_5G64940 and AtCg00070 and AtCg00080 and AtCg00220 and AtCg00300 and AtCg00550 and AtCg00560 and AtCg00570 and AtCg00580 and AtCg00690 and AtCg00700) or (ATTaz_0_CG10110 and ATTaz_0_CG10310 and ATTaz_0_CG10360 and ATTaz_0_CG10700 and ATTaz_0_CG10860 and ATTaz_0_1G42060 and ATTaz_0_1G59500 and ATTaz_0_1G70150 and ATTaz_0_2G13910 and ATTaz_0_2G29660 and ATTaz_0_2G29860 and ATTaz_0_3G30370 and ATTaz_0_4G28460 and ATTaz_0_5G64940 and AtCg00070 and AtCg00080 and AtCg00220 and AtCg00300 and AtCg00550 and AtCg00560 and AtCg00570 and AtCg00580 and AtCg00690 and AtCg00700) or (ATTaz_0_CG10110 and ATTaz_0_CG10310 and ATTaz_0_CG10360 and ATTaz_0_CG10570 and ATTaz_0_CG10990 and ATTaz_0_1G42060 and ATTaz_0_1G59500 and ATTaz_0_1G70150 and ATTaz_0_2G13910 and ATTaz_0_2G29660 and ATTaz_0_2G29860 and ATTaz_0_3G30370 and ATTaz_0_4G28460 and ATTaz_0_5G64940 and AtCg00070 and AtCg00080 and AtCg00220 and AtCg00300 and AtCg00550 and AtCg00560 and AtCg00570 and AtCg00580 and AtCg00690 and AtCg00700) or (ATTaz_0_CG10110 and ATTaz_0_CG10310 and ATTaz_0_CG10360 and ATTaz_0_CG10560 and ATTaz_0_CG11000 and ATTaz_0_1G42060 and ATTaz_0_1G59500 and ATTaz_0_1G70150 and ATTaz_0_2G13910 and ATTaz_0_2G29660 and ATTaz_0_2G29860 and ATTaz_0_3G30370 and ATTaz_0_4G28460 and ATTaz_0_5G64940 and AtCg00070 and AtCg00080 and AtCg00220 and AtCg00300 and AtCg00550 and AtCg00560 and AtCg00570 and AtCg00580 and AtCg00690 and AtCg00700) or (ATTaz_0_CG10050 and ATTaz_0_CG10250 and ATTaz_0_CG10360 and ATTaz_0_CG10560 and ATTaz_0_CG11080 and ATTaz_0_1G42060 and ATTaz_0_1G59500 and ATTaz_0_1G70150 and ATTaz_0_2G13910 and ATTaz_0_2G29660 and ATTaz_0_2G29860 and ATTaz_0_3G30370 and ATTaz_0_4G28460 and ATTaz_0_5G64940 and AtCg00070 and AtCg00080 and AtCg00220 and AtCg00300 and AtCg00550 and AtCg00560 and AtCg00570 and AtCg00580 and AtCg00690 and AtCg00700) or (ATTaz_0_CG10190 and ATTaz_0_CG10310 and ATTaz_0_CG10360 and ATTaz_0_CG10570 and ATTaz_0_CG10850 and ATTaz_0_1G42060 and ATTaz_0_1G59500 and ATTaz_0_1G70150 and ATTaz_0_2G13910 and ATTaz_0_2G29660 and ATTaz_0_2G29860 and ATTaz_0_3G30370 and ATTaz_0_4G28460 and ATTaz_0_5G64940 and AtCg00070 and AtCg00080 and AtCg00220 and AtCg00300 and AtCg00550 and AtCg00560 and AtCg00570 and AtCg00580 and AtCg00690 and AtCg00700) or (ATTaz_0_CG10190 and ATTaz_0_CG10310 and ATTaz_0_CG10360 and ATTaz_0_CG10560 and ATTaz_0_CG10860 and ATTaz_0_1G42060 and ATTaz_0_1G59500 and ATTaz_0_1G70150 and ATTaz_0_2G13910 and ATTaz_0_2G29660 and ATTaz_0_2G29860 and ATTaz_0_3G30370 and ATTaz_0_4G28460 and ATTaz_0_5G64940 and AtCg00070 and AtCg00080 and AtCg00220 and AtCg00300 and AtCg00550 and AtCg00560 and AtCg00570 and AtCg00580 and AtCg00690 and AtCg00700) or (ATTaz_0_CG10110 and ATTaz_0_CG10250 and ATTaz_0_CG10360 and ATTaz_0_CG10710 and ATTaz_0_CG10850 and ATTaz_0_1G42060 and ATTaz_0_1G59500 and ATTaz_0_1G70150 and ATTaz_0_2G13910 and ATTaz_0_2G29660 and ATTaz_0_2G29860 and ATTaz_0_3G30370 and ATTaz_0_4G28460 and ATTaz_0_5G64940 and AtCg00070 and AtCg00080 and AtCg00220 and AtCg00300 and AtCg00550 and AtCg00560 and AtCg00570 and AtCg00580 and AtCg00690 and AtCg00700) or (ATTaz_0_CG10110 and ATTaz_0_CG10250 and ATTaz_0_CG10360 and ATTaz_0_CG10700 and ATTaz_0_CG10860 and ATTaz_0_1G42060 and ATTaz_0_1G59500 and ATTaz_0_1G70150 and ATTaz_0_2G13910 and ATTaz_0_2G29660 and ATTaz_0_2G29860 and ATTaz_0_3G30370 and ATTaz_0_4G28460 and ATTaz_0_5G64940 and AtCg00070 and AtCg00080 and AtCg00220 and AtCg00300 and AtCg00550 and AtCg00560 and AtCg00570 and AtCg00580 and AtCg00690 and AtCg00700) or (ATTaz_0_CG10110 and ATTaz_0_CG10250 and ATTaz_0_CG10360 and ATTaz_0_CG10570 and ATTaz_0_CG10990 and ATTaz_0_1G42060 and ATTaz_0_1G59500 and ATTaz_0_1G70150 and ATTaz_0_2G13910 and ATTaz_0_2G29660 and ATTaz_0_2G29860 and ATTaz_0_3G30370 and ATTaz_0_4G28460 and ATTaz_0_5G64940 and AtCg00070 and AtCg00080 and AtCg00220 and AtCg00300 and AtCg00550 and AtCg00560 and AtCg00570 and AtCg00580 and AtCg00690 and AtCg00700) or (ATTaz_0_CG10110 and ATTaz_0_CG10250 and ATTaz_0_CG10360 and ATTaz_0_CG10560 and ATTaz_0_CG11000 and ATTaz_0_1G42060 and ATTaz_0_1G59500 and ATTaz_0_1G70150 and ATTaz_0_2G13910 and ATTaz_0_2G29660 and ATTaz_0_2G29860 and ATTaz_0_3G30370 and ATTaz_0_4G28460 and ATTaz_0_5G64940 and AtCg00070 and AtCg00080 and AtCg00220 and AtCg00300 and AtCg00550 and AtCg00560 and AtCg00570 and AtCg00580 and AtCg00690 and AtCg00700) or (ATTaz_0_CG10050 and ATTaz_0_CG10310 and ATTaz_0_CG10360 and ATTaz_0_CG10710 and ATTaz_0_CG10850 and ATTaz_0_1G42060 and ATTaz_0_1G59500 and ATTaz_0_1G70150 and ATTaz_0_2G13910 and ATTaz_0_2G29660 and ATTaz_0_2G29860 and ATTaz_0_3G30370 and ATTaz_0_4G28460 and ATTaz_0_5G64940 and AtCg00070 and AtCg00080 and AtCg00220 and AtCg00300 and AtCg00550 and AtCg00560 and AtCg00570 and AtCg00580 and AtCg00690 and AtCg00700) or (ATTaz_0_CG10050 and ATTaz_0_CG10310 and ATTaz_0_CG10360 and ATTaz_0_CG10700 and ATTaz_0_CG10860 and ATTaz_0_1G42060 and ATTaz_0_1G59500 and ATTaz_0_1G70150 and ATTaz_0_2G13910 and ATTaz_0_2G29660 and ATTaz_0_2G29860 and ATTaz_0_3G30370 and ATTaz_0_4G28460 and ATTaz_0_5G64940 and AtCg00070 and AtCg00080 and AtCg00220 and AtCg00300 and AtCg00550 and AtCg00560 and AtCg00570 and AtCg00580 and AtCg00690 and AtCg00700) or (ATTaz_0_CG10050 and ATTaz_0_CG10310 and ATTaz_0_CG10360 and ATTaz_0_CG10570 and ATTaz_0_CG10990 and ATTaz_0_1G42060 and ATTaz_0_1G59500 and ATTaz_0_1G70150 and ATTaz_0_2G13910 and ATTaz_0_2G29660 and ATTaz_0_2G29860 and ATTaz_0_3G30370 and ATTaz_0_4G28460 and ATTaz_0_5G64940 and AtCg00070 and AtCg00080 and AtCg00220 and AtCg00300 and AtCg00550 and AtCg00560 and AtCg00570 and AtCg00580 and AtCg00690 and AtCg00700) or (ATTaz_0_CG10050 and ATTaz_0_CG10310 and ATTaz_0_CG10360 and ATTaz_0_CG10560 and ATTaz_0_CG11000 and ATTaz_0_1G42060 and ATTaz_0_1G59500 and ATTaz_0_1G70150 and ATTaz_0_2G13910 and ATTaz_0_2G29660 and ATTaz_0_2G29860 and ATTaz_0_3G30370 and ATTaz_0_4G28460 and ATTaz_0_5G64940 and AtCg00070 and AtCg00080 and AtCg00220 and AtCg00300 and AtCg00550 and AtCg00560 and AtCg00570 and AtCg00580 and AtCg00690 and AtCg00700) or (ATTaz_0_CG10190 and ATTaz_0_CG10310 and ATTaz_0_CG10360 and ATTaz_0_CG10700 and ATTaz_0_CG10710 and ATTaz_0_1G42060 and ATTaz_0_1G59500 and ATTaz_0_1G70150 and ATTaz_0_2G13910 and ATTaz_0_2G29660 and ATTaz_0_2G29860 and ATTaz_0_3G30370 and ATTaz_0_4G28460 and ATTaz_0_5G64940 and AtCg00070 and AtCg00080 and AtCg00220 and AtCg00300 and AtCg00550 and AtCg00560 and AtCg00570 and AtCg00580 and AtCg00690 and AtCg00700) or (ATTaz_0_CG10190 and ATTaz_0_CG10250 and ATTaz_0_CG10360 and ATTaz_0_CG10570 and ATTaz_0_CG10850 and ATTaz_0_1G42060 and ATTaz_0_1G59500 and ATTaz_0_1G70150 and ATTaz_0_2G13910 and ATTaz_0_2G29660 and ATTaz_0_2G29860 and ATTaz_0_3G30370 and ATTaz_0_4G28460 and ATTaz_0_5G64940 and AtCg00070 and AtCg00080 and AtCg00220 and AtCg00300 and AtCg00550 and AtCg00560 and AtCg00570 and AtCg00580 and AtCg00690 and AtCg00700) or (ATTaz_0_CG10190 and ATTaz_0_CG10250 and ATTaz_0_CG10360 and ATTaz_0_CG10560 and ATTaz_0_CG10860 and ATTaz_0_1G42060 and ATTaz_0_1G59500 and ATTaz_0_1G70150 and ATTaz_0_2G13910 and ATTaz_0_2G29660 and ATTaz_0_2G29860 and ATTaz_0_3G30370 and ATTaz_0_4G28460 and ATTaz_0_5G64940 and AtCg00070 and AtCg00080 and AtCg00220 and AtCg00300 and AtCg00550 and AtCg00560 and AtCg00570 and AtCg00580 and AtCg00690 and AtCg00700) or (ATTaz_0_CG10050 and ATTaz_0_CG10250 and ATTaz_0_CG10360 and ATTaz_0_CG10710 and ATTaz_0_CG10850 and ATTaz_0_1G42060 and ATTaz_0_1G59500 and ATTaz_0_1G70150 and ATTaz_0_2G13910 and ATTaz_0_2G29660 and ATTaz_0_2G29860 and ATTaz_0_3G30370 and ATTaz_0_4G28460 and ATTaz_0_5G64940 and AtCg00070 and AtCg00080 and AtCg00220 and AtCg00300 and AtCg00550 and AtCg00560 and AtCg00570 and AtCg00580 and AtCg00690 and AtCg00700) or (ATTaz_0_CG10050 and ATTaz_0_CG10250 and ATTaz_0_CG10360 and ATTaz_0_CG10700 and ATTaz_0_CG10860 and ATTaz_0_1G42060 and ATTaz_0_1G59500 and ATTaz_0_1G70150 and ATTaz_0_2G13910 and ATTaz_0_2G29660 and ATTaz_0_2G29860 and ATTaz_0_3G30370 and ATTaz_0_4G28460 and ATTaz_0_5G64940 and AtCg00070 and AtCg00080 and AtCg00220 and AtCg00300 and AtCg00550 and AtCg00560 and AtCg00570 and AtCg00580 and AtCg00690 and AtCg00700) or (ATTaz_0_CG10050 and ATTaz_0_CG10250 and ATTaz_0_CG10360 and ATTaz_0_CG10570 and ATTaz_0_CG10990 and ATTaz_0_1G42060 and ATTaz_0_1G59500 and ATTaz_0_1G70150 and ATTaz_0_2G13910 and ATTaz_0_2G29660 and ATTaz_0_2G29860 and ATTaz_0_3G30370 and ATTaz_0_4G28460 and ATTaz_0_5G64940 and AtCg00070 and AtCg00080 and AtCg00220 and AtCg00300 and AtCg00550 and AtCg00560 and AtCg00570 and AtCg00580 and AtCg00690 and AtCg00700) or (ATTaz_0_CG10050 and ATTaz_0_CG10250 and ATTaz_0_CG10360 and ATTaz_0_CG10560 and ATTaz_0_CG11000 and ATTaz_0_1G42060 and ATTaz_0_1G59500 and ATTaz_0_1G70150 and ATTaz_0_2G13910 and ATTaz_0_2G29660 and ATTaz_0_2G29860 and ATTaz_0_3G30370 and ATTaz_0_4G28460 and ATTaz_0_5G64940 and AtCg00070 and AtCg00080 and AtCg00220 and AtCg00300 and AtCg00550 and AtCg00560 and AtCg00570 and AtCg00580 and AtCg00690 and AtCg00700) or (ATTaz_0_CG10190 and ATTaz_0_CG10250 and ATTaz_0_CG10360 and ATTaz_0_CG10700 and ATTaz_0_CG10710 and ATTaz_0_1G42060 and ATTaz_0_1G59500 and ATTaz_0_1G70150 and ATTaz_0_2G13910 and ATTaz_0_2G29660 and ATTaz_0_2G29860 and ATTaz_0_3G30370 and ATTaz_0_4G28460 and ATTaz_0_5G64940 and AtCg00070 and AtCg00080 and AtCg00220 and AtCg00300 and AtCg00550 and AtCg00560 and AtCg00570 and AtCg00580 and AtCg00690 and AtCg00700) or (ATTaz_0_CG10110 and ATTaz_0_CG10310 and ATTaz_0_CG10360 and ATTaz_0_CG10570 and ATTaz_0_CG10850 and ATTaz_0_1G42060 and ATTaz_0_1G59500 and ATTaz_0_1G70150 and ATTaz_0_2G13910 and ATTaz_0_2G29660 and ATTaz_0_2G29860 and ATTaz_0_3G30370 and ATTaz_0_4G28460 and ATTaz_0_5G64940 and AtCg00070 and AtCg00080 and AtCg00220 and AtCg00300 and AtCg00550 and AtCg00560 and AtCg00570 and AtCg00580 and AtCg00690 and AtCg00700) or (ATTaz_0_CG10110 and ATTaz_0_CG10310 and ATTaz_0_CG10360 and ATTaz_0_CG10560 and ATTaz_0_CG10860 and ATTaz_0_1G42060 and ATTaz_0_1G59500 and ATTaz_0_1G70150 and ATTaz_0_2G13910 and ATTaz_0_2G29660 and ATTaz_0_2G29860 and ATTaz_0_3G30370 and ATTaz_0_4G28460 and ATTaz_0_5G64940 and AtCg00070 and AtCg00080 and AtCg00220 and AtCg00300 and AtCg00550 and AtCg00560 and AtCg00570 and AtCg00580 and AtCg00690 and AtCg00700) or (ATTaz_0_CG10110 and ATTaz_0_CG10310 and ATTaz_0_CG10360 and ATTaz_0_CG10700 and ATTaz_0_CG10710 and ATTaz_0_1G42060 and ATTaz_0_1G59500 and ATTaz_0_1G70150 and ATTaz_0_2G13910 and ATTaz_0_2G29660 and ATTaz_0_2G29860 and ATTaz_0_3G30370 and ATTaz_0_4G28460 and ATTaz_0_5G64940 and AtCg00070 and AtCg00080 and AtCg00220 and AtCg00300 and AtCg00550 and AtCg00560 and AtCg00570 and AtCg00580 and AtCg00690 and AtCg00700) or (ATTaz_0_CG10110 and ATTaz_0_CG10250 and ATTaz_0_CG10360 and ATTaz_0_CG10570 and ATTaz_0_CG10850 and ATTaz_0_1G42060 and ATTaz_0_1G59500 and ATTaz_0_1G70150 and ATTaz_0_2G13910 and ATTaz_0_2G29660 and ATTaz_0_2G29860 and ATTaz_0_3G30370 and ATTaz_0_4G28460 and ATTaz_0_5G64940 and AtCg00070 and AtCg00080 and AtCg00220 and AtCg00300 and AtCg00550 and AtCg00560 and AtCg00570 and AtCg00580 and AtCg00690 and AtCg00700) or (ATTaz_0_CG10110 and ATTaz_0_CG10250 and ATTaz_0_CG10360 and ATTaz_0_CG10560 and ATTaz_0_CG10860 and ATTaz_0_1G42060 and ATTaz_0_1G59500 and ATTaz_0_1G70150 and ATTaz_0_2G13910 and ATTaz_0_2G29660 and ATTaz_0_2G29860 and ATTaz_0_3G30370 and ATTaz_0_4G28460 and ATTaz_0_5G64940 and AtCg00070 and AtCg00080 and AtCg00220 and AtCg00300 and AtCg00550 and AtCg00560 and AtCg00570 and AtCg00580 and AtCg00690 and AtCg00700) or (ATTaz_0_CG10050 and ATTaz_0_CG10310 and ATTaz_0_CG10360 and ATTaz_0_CG10570 and ATTaz_0_CG10850 and ATTaz_0_1G42060 and ATTaz_0_1G59500 and ATTaz_0_1G70150 and ATTaz_0_2G13910 and ATTaz_0_2G29660 and ATTaz_0_2G29860 and ATTaz_0_3G30370 and ATTaz_0_4G28460 and ATTaz_0_5G64940 and AtCg00070 and AtCg00080 and AtCg00220 and AtCg00300 and AtCg00550 and AtCg00560 and AtCg00570 and AtCg00580 and AtCg00690 and AtCg00700) or (ATTaz_0_CG10050 and ATTaz_0_CG10310 and ATTaz_0_CG10360 and ATTaz_0_CG10560 and ATTaz_0_CG10860 and ATTaz_0_1G42060 and ATTaz_0_1G59500 and ATTaz_0_1G70150 and ATTaz_0_2G13910 and ATTaz_0_2G29660 and ATTaz_0_2G29860 and ATTaz_0_3G30370 and ATTaz_0_4G28460 and ATTaz_0_5G64940 and AtCg00070 and AtCg00080 and AtCg00220 and AtCg00300 and AtCg00550 and AtCg00560 and AtCg00570 and AtCg00580 and AtCg00690 and AtCg00700) or (ATTaz_0_CG10190 and ATTaz_0_CG10310 and ATTaz_0_CG10360 and ATTaz_0_CG10570 and ATTaz_0_CG10700 and ATTaz_0_1G42060 and ATTaz_0_1G59500 and ATTaz_0_1G70150 and ATTaz_0_2G13910 and ATTaz_0_2G29660 and ATTaz_0_2G29860 and ATTaz_0_3G30370 and ATTaz_0_4G28460 and ATTaz_0_5G64940 and AtCg00070 and AtCg00080 and AtCg00220 and AtCg00300 and AtCg00550 and AtCg00560 and AtCg00570 and AtCg00580 and AtCg00690 and AtCg00700) or (ATTaz_0_CG10190 and ATTaz_0_CG10310 and ATTaz_0_CG10360 and ATTaz_0_CG10560 and ATTaz_0_CG10710 and ATTaz_0_1G42060 and ATTaz_0_1G59500 and ATTaz_0_1G70150 and ATTaz_0_2G13910 and ATTaz_0_2G29660 and ATTaz_0_2G29860 and ATTaz_0_3G30370 and ATTaz_0_4G28460 and ATTaz_0_5G64940 and AtCg00070 and AtCg00080 and AtCg00220 and AtCg00300 and AtCg00550 and AtCg00560 and AtCg00570 and AtCg00580 and AtCg00690 and AtCg00700) or (ATTaz_0_CG10110 and ATTaz_0_CG10250 and ATTaz_0_CG10360 and ATTaz_0_CG10700 and ATTaz_0_CG10710 and ATTaz_0_1G42060 and ATTaz_0_1G59500 and ATTaz_0_1G70150 and ATTaz_0_2G13910 and ATTaz_0_2G29660 and ATTaz_0_2G29860 and ATTaz_0_3G30370 and ATTaz_0_4G28460 and ATTaz_0_5G64940 and AtCg00070 and AtCg00080 and AtCg00220 and AtCg00300 and AtCg00550 and AtCg00560 and AtCg00570 and AtCg00580 and AtCg00690 and AtCg00700) or (ATTaz_0_CG10050 and ATTaz_0_CG10310 and ATTaz_0_CG10360 and ATTaz_0_CG10700 and ATTaz_0_CG10710 and ATTaz_0_1G42060 and ATTaz_0_1G59500 and ATTaz_0_1G70150 and ATTaz_0_2G13910 and ATTaz_0_2G29660 and ATTaz_0_2G29860 and ATTaz_0_3G30370 and ATTaz_0_4G28460 and ATTaz_0_5G64940 and AtCg00070 and AtCg00080 and AtCg00220 and AtCg00300 and AtCg00550 and AtCg00560 and AtCg00570 and AtCg00580 and AtCg00690 and AtCg00700) or (ATTaz_0_CG10050 and ATTaz_0_CG10250 and ATTaz_0_CG10360 and ATTaz_0_CG10570 and ATTaz_0_CG10850 and ATTaz_0_1G42060 and ATTaz_0_1G59500 and ATTaz_0_1G70150 and ATTaz_0_2G13910 and ATTaz_0_2G29660 and ATTaz_0_2G29860 and ATTaz_0_3G30370 and ATTaz_0_4G28460 and ATTaz_0_5G64940 and AtCg00070 and AtCg00080 and AtCg00220 and AtCg00300 and AtCg00550 and AtCg00560 and AtCg00570 and AtCg00580 and AtCg00690 and AtCg00700) or (ATTaz_0_CG10050 and ATTaz_0_CG10250 and ATTaz_0_CG10360 and ATTaz_0_CG10560 and ATTaz_0_CG10860 and ATTaz_0_1G42060 and ATTaz_0_1G59500 and ATTaz_0_1G70150 and ATTaz_0_2G13910 and ATTaz_0_2G29660 and ATTaz_0_2G29860 and ATTaz_0_3G30370 and ATTaz_0_4G28460 and ATTaz_0_5G64940 and AtCg00070 and AtCg00080 and AtCg00220 and AtCg00300 and AtCg00550 and AtCg00560 and

Subsystem: Lightreactions